Geraniol degradation in Lactiplantibacillus plantarum
Subsystem of Lactobacillus plantarum strain LPL-1 (Tjmoutinho/Lactobacillus), a genome-scale metabolic model of Lactiplantibacillus plantarum. It holds 4 reactions and 2 genes.
The model file names no subsystems; reactions are grouped by the subsystem or pathway that their identifiers have in BiGG, VMH, KEGG or MetaCyc, so a group may be only a fragment of its pathway.

reaction | equation | compartment | EC | gene rule | PMID
rxn07875 | H2O + NAD + Geranial <-> NADH + 2 H+ + Geranic acid | cytosol | 1.2.1.-, 1.2.1.86 | 1590_._482_._peg_._866 | -
3-hydroxy-3-(4-methylpent-3-en-1-yl)glutaryl-CoA acetate-lyase (7-methyl-3-oxooct-6-enoyl-CoA-forming) | 3-Hydroxy-3-(4-methylpent-3-en-1-yl)glutaryl-CoA <-> Acetate + 7-Methyl-3-oxo-6-octenoyl-CoA | cytosol | 4.1.3.26, 4.1.3.4 | 1590_._482_._peg_._16 | -
rxn07876 | H2O + NAD + (R)-(+)-Citronellal <-> NADH + 2 H+ + Citronellate | cytosol | 1.2.1.- | 1590_._482_._peg_._866 | -
rxn07885 | H2O + NAD + (S)-(-)-Citronellal <-> NADH + 2 H+ + Citronellate | cytosol | 1.2.1.- | 1590_._482_._peg_._866 | -

Genes: 1590_._482_._peg_._866, 1590_._482_._peg_._16